One subsystem of P2_E7 (Mvgnu/glyclact), a genome-scale metabolic model of an organism or community that the file does not name: 11 reactions and 12 genes.
The model file names no subsystems; reactions are grouped by the subsystem or pathway that their identifiers have in BiGG, VMH, KEGG or MetaCyc, so a group may be only a fragment of its pathway.

1. Acetyl CoA C acyltransferase  decanoyl CoA, EC 2.3.1.16
   Acetyl-CoA + Decanoyl CoA <=> 3-Oxododecanoyl-CoA + CoA  (cytosol)
   Genes: HLNFMLOO_02752

2. Acetyl CoA C acyltransferase  dodecanoyl CoA
   Acetyl-CoA + Dodecanoyl CoA n C120CoA <=> 3-Oxotetradecanoyl-CoA + CoA  (cytosol)
   Genes: HLNFMLOO_02752

3. Acyl CoA dehydrogenase  2 methylbutnoyl CoA, EC 1.3.99.2
   2 2-Methylbutanoyl-CoA + O2 => 2 Trans-2-Methylbut-2-enoyl-CoA + 2 H2O  (cytosol)
   Genes: HLNFMLOO_02751 or HLNFMLOO_03654

4. Acyl CoA dehydrogenase  decanoyl CoA, EC 1.3.99.3
   Decanoyl CoA + NAD+ <=> Trans-Dec-2-enoyl-CoA + H+ + NADH  (cytosol)
   Genes: HLNFMLOO_03318

5. Acyl CoA dehydrogenase  dodecanoyl CoA
   Dodecanoyl CoA n C120CoA + NAD+ <=> H+ + NADH + Trans Dodec 2 enoyl CoA  (cytosol)
   Genes: HLNFMLOO_03318

6. 3 hydroxyacyl CoA dehydratase  3 hydroxydodecanoyl CoA, EC 4.2.1.17, 4.2.1.74
   (S)-3-Hydroxydodecanoyl-CoA <=> H2O + Trans Dodec 2 enoyl CoA  (cytosol)

7. Acyl-CoA dehydrogenase (hexadecanoyl-CoA)
   NAD+ + Palmitoyl-CoA (n-C16:0CoA) <=> H+ + Trans-Hexadec-2-enoyl-CoA + NADH  (cytosol)
   Genes: HLNFMLOO_03318

8. 3 hydroxyacyl CoA dehydrogenase  acetoacetyl CoA, EC 1.1.1.35
   Acetoacetyl-CoA + H+ + NADH <=> S 3 Hydroxybutyryl CoA + NAD+  (cytosol)
   Genes: HLNFMLOO_02386 or HLNFMLOO_02754

9. 3 hydroxyacyl CoA dehydratase  3 hydroxybutanoyl CoA, EC 4.2.1.150, 4.2.1.17, 4.2.1.55
   S 3 Hydroxybutyryl CoA <=> Crotonoyl-CoA + H2O  (cytosol)

10. 3 hydroxyacyl CoA dehydrogenase
   3-Hydroxy-2-methylpropanoate + NAD+ => H+ + S Methylmalonate semialdehyde + NADH  (cytosol)
   Genes: HLNFMLOO_02754

11. B-ketoacyl synthetase (n-C14:0), EC 2.3.1.41
   Acetyl-CoA + 17 H+ + 6 Malonyl CoA + 12 NADPH => 6 CO2 + 7 CoA + 5 H2O + 12 NADP+ + Tetradecanoate (n-C14:0)  (cytosol)
   Genes: (HLNFMLOO_01552 and HLNFMLOO_02616 and HLNFMLOO_02717 and HLNFMLOO_04124) or (HLNFMLOO_01206 and HLNFMLOO_01552 and HLNFMLOO_01886 and HLNFMLOO_02616 and HLNFMLOO_04124)

Subsystem: Lipids